bit25955-sup-0003-suppdata-s3 (SifIngi/adipic_acid_cell_factory_design): Glycoprotein Metabolism
Organism: an organism or community that the file does not name
3 reactions and 4 genes.

- CTP + Dolichol -> H+ + CDP + Dolichol phosphate in the cytoplasm. Dolichol kinase (EC 2.4.1.108), encoded by CTRG_02548.
- Dolichol phosphate + GDP-D-mannose -> GDP + Dolichyl phosphate D-mannose in the cytoplasm. Dolichyl-phosphate D-mannosyltransferase (EC 2.4.1.183), encoded by CTRG_03997.
- Dolichyl phosphate D-mannose -> H+ + Dolichol phosphate + Mannan in the cytoplasm. Dolichyl-phosphate-mannose--protein mannosyltransferase, encoded by CTRG_01500 or CTRG_05668.

Genes: CTRG_02548, CTRG_01500, CTRG_05668, CTRG_03997